One subsystem of GFM_TBhypometabat9906_SEED_model (celawson87/reverseEcology), a genome-scale metabolic model of an organism or community that the file does not name: 3 reactions and 1 gene.
The model file names no subsystems; reactions are grouped by the subsystem or pathway that their identifiers have in BiGG, VMH, KEGG or MetaCyc, so a group may be only a fragment of its pathway.

1. Propinol adenylate:CoA ligase (AMP-forming), EC 6.2.1.17
   CoA + Propionyladenylate => Propionyl-CoA + AMP  (cytosol_0)
   Genes: kb|g.234916.CDS.528

2. Propanoate:CoA ligase (ADP-forming), EC 6.2.1.13
   ATP + Propionate + CoA <=> Propionyl-CoA + Phosphate + ADP  (cytosol_0)
   Genes: unknown gene and kb|g.234916.CDS.528

3. Propanoate:CoA ligase (AMP-forming), EC 6.2.1.17
   PPi + Propionyladenylate => H+ + ATP + Propionate  (cytosol_0)
   Genes: kb|g.234916.CDS.528

Subsystem: Propanoate metabolism